De Novo Pyrimidine Synthesis in an organism or community that the file does not name
Subsystem of Opt171101_1.gapfilled (migp11/consistency-analysis), a genome-scale metabolic model of an organism or community that the file does not name. It holds 8 reactions and 9 genes.

1. Carbon-dioxide:L-glutamine amido-ligase (ADP-forming,, EC 6.3.5.5
   L-Glutamine + H2O + H2CO3 + 2 ATP → 2 ADP + DL-Glutaminic acid + H+ + Carbamoylphosphate + Phosphate  (cytosol)
   Genes: peg.1152 and peg.1153

2. Carbamoyl-phosphate:L-aspartate carbamoyltransferase, EC 2.1.3.2
   Carbamoylphosphate + L-Aspartate → N-Carbamoyl-L-aspartate + 2 H+ + Phosphate  (cytosol)
   Genes: peg.1154

3. (S)-Dihydroorotate amidohydrolase, EC 3.5.2.3
   H+ + N-Carbamoyl-L-aspartate → H2O + S-Dihydroorotate  (cytosol)
   Genes: peg.1053

4. (S)-Dihydroorotate:oxygen oxidoreductase, EC 1.3.3.1, 1.3.98.1
   S-Dihydroorotate + O2 → H2O2 + Orotate  (cytosol)
   Genes: (peg.672) or (peg.865 and peg.866)

5. Orotidine-5'-phosphate:pyrophosphate phosphoribosyltransferase, EC 2.4.2.10
   Orotate + PRPP → Orotidylic acid + PPi  (cytosol)
   Genes: peg.614

6. Orotidine-5'-phosphate carboxy-lyase, EC 4.1.1.23
   Orotidylic acid + H+ → UMP + CO2  (cytosol)
   Genes: peg.613

7. dihydroorotic acid (menaquinone-8), EC 1.3.3.1
   S-Dihydroorotate + Menaquinone 8 → Menaquinol 8 + Orotate  (cytosol)
   Genes: (peg.672) or (peg.865 and peg.866)

8. dihydoorotic acid dehydrogenase (quinone8), EC 1.3.3.1, 1.3.5.2
   S-Dihydroorotate + Ubiquinone-8 → Orotate + Ubiquinol-8  (cytosol)
   Genes: (peg.672) or (peg.865 and peg.866)